Path2Models BMID000000142798: Aflatoxin biosynthesis
Organism: Enterobacter cloacae subsp. cloacae ENHKU01
1 reaction and 4 genes.
The model assigns no subsystems; reactions are grouped by the KEGG pathway of their KEGG reaction, so a group may be only a fragment of its pathway. Arrows are two-way because the pipeline did not curate directions.

1. Acetyl-CoA:carbon-dioxide ligase (ADP-forming), EC 6.4.1.2
   H(+) + malonyl-CoA(5-) + ADP + phosphate ⇌ acetyl-CoA(4-) + ATP + bicarbonate  (intracellular)
   Genes: ECENHK_04375 or ECENHK_15660 or ECENHK_20000 or ECENHK_20005

Genes: ECENHK_04375, ECENHK_15660, ECENHK_20000, ECENHK_20005